Cardiolipin Biosynthesis CL(20:5(5Z,8Z,11Z,14Z,17Z)/20:3(11Z,14Z,17Z)/22:5(7Z,10Z,13Z,16Z,19Z)/18:1(9Z)) (SMP0249125)

Organism: Homo sapiens
Category: Metabolite Pathway / Metabolic

Summary
Cardiolipin (CL) is an important component of the inner mitochondrial membrane where it constitutes about 20% of the total lipid composition. It is essential for the optimal function of numerous enzymes that are involved in mitochondrial energy metabolism (Wikipedia). Cardiolipin biosynthesis occurs mainly in the mitochondria, but there also exists an alternative synthesis route for CDP-diacylglycerol that takes place in the endoplasmic reticulum. This second route may supplement this pathway. All membrane-localized enzymes are coloured dark green in the image. First, dihydroxyacetone phosphate (or glycerone phosphate) from glycolysis is used by the cytosolic enzyme glycerol-3-phosphate dehydrogenase [NAD(+)] to synthesize sn-glycerol 3-phosphate. Second, the mitochondrial outer membrane enzyme glycerol-3-phosphate acyltransferase esterifies an acyl-group to the sn-1 position of sn-glycerol 3-phosphate to form 1-acyl-sn-glycerol 3-phosphate (lysophosphatidic acid or LPA). Third, the enzyme 1-acyl-sn-glycerol-3-phosphate acyltransferase converts LPA into phosphatidic acid (PA or 1,2-diacyl-sn-glycerol 3-phosphate) by esterifying an acyl-group to the sn-2 position of the glycerol backbone. PA is then transferred to the inner mitochondrial membrane to continue cardiolipin synthesis. Fourth, magnesium-dependent phosphatidate cytidylyltransferase catalyzes the conversion of PA into CDP-diacylglycerol. Fifth, CDP-diacylglycerol--glycerol-3-phosphate 3-phosphatidyltransferase synthesizes phosphatidylglycerophosphate (PGP). Sixth, phosphatidylglycerophosphatase and protein-tyrosine phosphatase dephosphorylates PGP to form phosphatidylglycerol (PG). Last, cardiolipin synthase catalyzes the synthesis of cardiolipin by transferring a phosphatidyl group from a second CDP-diacylglycerol to PG. It requires a divalent metal cation cofactor.

Proteins
Glycerol-3-phosphate dehydrogenase [NAD(+)], cytoplasmic (GPD1, P21695); 1-Acyl-sn-glycerol-3-phosphate acyltransferase epsilon (AGPAT5, Q9NUQ2); Phosphatidate cytidylyltransferase 2 (CDS2, O95674); CDP-diacylglycerol--glycerol-3-phosphate 3-phosphatidyltransferase, mitochondrial (PGS1, Q32NB8); Phosphatidylglycerophosphatase and protein-tyrosine phosphatase 1 (PTPMT1, Q8WUK0); Cardiolipin synthase (CRLS1, Q9UJA2); Glycerol-3-phosphate acyltransferase

Genes in the diagram
GPAM

Metabolites
CDP-DG(22:5(7Z,10Z,13Z,16Z,19Z)/18:1(9Z)); Coenzyme A; Cytidine monophosphate; Cytidine triphosphate; Dihydroxyacetone phosphate; Eicosapentaenoyl-CoA; Eicosatrienoyl-CoA; Glycerol 3-phosphate; Hydrogen Ion; LysoPA(20:5(5Z,8Z,11Z,14Z,17Z)/0:0); NAD; NADH; PG(16:0/16:0); Phosphate; Pyrophosphate; Water

Reactions among these elements
1. Dihydroxyacetone phosphate + NADH => Glycerol 3-phosphate + NAD; catalysed by Glycerol-3-phosphate dehydrogenase [NAD(+)], cytoplasmic (GPD1)
2. Eicosapentaenoyl-CoA + Glycerol 3-phosphate => Coenzyme A + LysoPA(20:5(5Z,8Z,11Z,14Z,17Z)/0:0); catalysed by Glycerol-3-phosphate acyltransferase (GPAM)

References
PMID 18238778, PMID 16460752, PMID 24549054, PMID 7772607, PMID 14702039, PMID 17974005